One subsystem of EMBL GEMs Lachnospiraceae bacterium KH1P17, a genome-scale metabolic model of Lachnospiraceae bacterium KH1P17: 4 reactions and 1 gene.
The model file names no subsystems; reactions are grouped by the subsystem or pathway that their identifiers have in BiGG, VMH, KEGG or MetaCyc, so a group may be only a fragment of its pathway.

reaction | equation | compartment | EC | gene rule | PMID
Carbamate kinase | ATP + CO2 + Ammonium <-> ADP + Carbamoyl phosphate + 2 H+ | cytosol | 2.7.2.2 | WP_079486162.1 | -
Nitrate reductase (Ubiquinol-8) | Ubiquinol-8 [cytosol] + Nitrate [periplasm] -> Ubiquinone-8 [cytosol] + H2O [periplasm] + Nitrite [periplasm] | several | - | - | -
Nitrite Reductase (Ubiquinole-8, periplasm) | 3 Ubiquinol-8 [cytosol] + 2 H+ [periplasm] + Nitrite [periplasm] -> 3 Ubiquinone-8 [cytosol] + 2 H2O [periplasm] + Ammonium [periplasm] | several | - | - | -
Nitrate reductase (Menaquinol-8) (periplasm) | Menaquinol 8 [cytosol] + Nitrate [periplasm] -> Menaquinone 8 [cytosol] + H2O [periplasm] + Nitrite [periplasm] | several | 1.7.99.4 | - | -

Subsystem: Nitrogen metabolism